Reactions with no subsystem in Bacteroides intestinalis (metagenomic species pangenome msp_0008) (part 4 of 4)
Subsystem of Gut microbiome atlas model msp_0008, a genome-scale metabolic model of Bacteroides intestinalis (metagenomic species pangenome msp_0008). It holds 694 reactions.

527. 3-oxoacyl-[acyl-carrier-protein] reductase (n-C14:1) (rxn07989), EC 1.1.1.100
   NADPH + H+ + 3-oxo-cis-myristol-7-eoyl-[acyl-carrier protein] -> NADP + (R)-3-hydroxy-cis-myristol-7-eoyl-[acyl-carrier protein]  (cytosol)

528. enoyl-[acyl-carrier-protein] reductase (NADPH) (n-C12:1) (rxn08387), EC 1.3.1.10
   NADPH + H+ + trans-3-cis-5-dodecenoyl-[acyl-carrier protein] -> NADP + cis-dodec-5-enoyl-[acyl-carrier protein]  (cytosol)

529. enoyl-[acyl-carrier-protein] reductase (NADH) (n-C14:1) (rxn08390), EC 1.3.1.9
   NADH + H+ + trans-3-cis-7-myristoleoyl-[acyl-carrier protein] -> NAD + Tetradecenoyl-ACP  (cytosol)

530. enoyl-[acyl-carrier-protein] reductase (NADPH) (n-C14:1) (rxn08391), EC 1.3.1.10
   NADPH + H+ + trans-3-cis-7-myristoleoyl-[acyl-carrier protein] -> NADP + Tetradecenoyl-ACP  (cytosol)

531. enoyl-[acyl-carrier-protein] reductase (NADH) (n-C16:1) (rxn08394), EC 1.3.1.9
   NADH + H+ + trans-3-cis-9-palmitoleoyl-[acyl-carrier protein] -> NAD + Hexadecenoyl-ACP  (cytosol)

532. enoyl-[acyl-carrier-protein] reductase (NADPH) (n-C16:1) (rxn08395), EC 1.3.1.10
   NADPH + H+ + trans-3-cis-9-palmitoleoyl-[acyl-carrier protein] -> NADP + Hexadecenoyl-ACP  (cytosol)

533. enoyl-[acyl-carrier-protein] reductase (NADH) (n-C18:0) (rxn08396), EC 1.3.1.9
   NADH + H+ + trans-octadec-2-enoyl-[acyl-carrier protein] -> NAD + Octadecanoyl-ACP  (cytosol)

534. enoyl-[acyl-carrier-protein] reductase (NADPH) (n-C18:0) (rxn08397), EC 1.3.1.10
   NADPH + H+ + trans-octadec-2-enoyl-[acyl-carrier protein] -> NADP + Octadecanoyl-ACP  (cytosol)

535. enoyl-[acyl-carrier-protein] reductase (NADH) (n-C18:1) (rxn08398), EC 1.3.1.9
   NADH + H+ + trans-3-cis-11-vacceoyl-[acyl-carrier protein] -> NAD + Octadecenoyl-ACP  (cytosol)

536. enoyl-[acyl-carrier-protein] reductase (NADPH) (n-C18:1) (rxn08399), EC 1.3.1.10
   NADPH + H+ + trans-3-cis-11-vacceoyl-[acyl-carrier protein] -> NADP + Octadecenoyl-ACP  (cytosol)

537. 3-hydroxyacyl-CoA dehydratase (3-hydroxyoctadecanoyl-CoA) (rxn08413), EC 4.2.1.17
   H2O + (2E)-Octadecenoyl-CoA -> (S)-3-Hydroxyoctadecanoyl-CoA  (cytosol)

538. 3-hydroxyacyl-CoA dehydrogenase (3-oxooctadecanoyl-CoA) (rxn08700), EC 1.1.1.35
   NAD + (S)-3-Hydroxyoctadecanoyl-CoA <-> NADH + H+ + 3-Oxostearoyl-CoA  (cytosol)

539. 3-ketoacyl-CoA thiolase (rxn08767), EC 2.3.1.16
   CoA + 3-Oxostearoyl-CoA -> Acetyl-CoA + Palmitoyl-CoA  (cytosol)

540. fatty-acid-CoA ligase (decanoate transport via vectoral Co-A coupling) (rxn08448), EC 6.2.1.3
   ATP + CoA + H+ + Decanoate -> PPi + AMP + Decanoyl-CoA  (cytosol)

541. fatty-acid-CoA ligase (hexanoate transport via vectoral Co-A coupling) (rxn08456), EC 6.2.1.3
   ATP + CoA + H+ + Hexanoate -> PPi + AMP + Hexanoyl-CoA  (cytosol)

542. fatty-acid-CoA ligase (octanoate transport via vectoral Co-A coupling) (rxn08457), EC 6.2.1.3
   ATP + CoA + H+ + octanoate -> PPi + AMP + Octanoyl-CoA  (cytosol)

543. Glycerophosphodiester phosphodiesterase (Glycerophosphoserine) (rxn08668), EC 3.1.4.46
   H2O + Glycerophosphoserine -> L-Serine + Glycerol-3-phosphate  (cytosol)

544. heptosyltransferase IV (LPS core synthesis) (rxn08713), EC 2.4.1.56
   ADP-L-glycero-D-manno-heptose + glucosyl-glucosyl-galactosyl-glucosyl-inner core oligosaccharide lipid A <-> ADP + core oligosaccharide lipid A  (cytosol)

545. Lysophospholipase L1 (2-acylglycerophosphoethanolamine, n-C12:0) (periplasm) (rxn08803), EC 3.1.1.5
   H2O + 1-Acyl-sn-glycero-3-phosphoethanolamine dodecanoyl -> H+ + Glycerophosphoethanolamine + ddca  (cytosol)

546. Lysophospholipase L1 (2-acylglycerophosphoethanolamine, n-C14:0) (periplasm) (rxn08804), EC 3.1.1.5
   H2O + 1-Acyl-sn-glycero-3-phosphoethanolamine tetradecanoyl -> H+ + Glycerophosphoethanolamine + Myristic acid  (cytosol)

547. Lysophospholipase L1 (2-acylglycerophosphoethanolamine, n-C14:1) (periplasm) (rxn08805), EC 3.1.1.5
   H2O + 1-Acyl-sn-glycero-3-phosphoethanolamine tetradec-7-enoyl -> H+ + Glycerophosphoethanolamine + tetradecenoate  (cytosol)

548. Lysophospholipase L1 (2-acylglycerophosphoethanolamine, n-C16:0) (periplasm) (rxn08806), EC 3.1.1.5
   H2O + 1-Acyl-sn-glycero-3-phosphoethanolamine hexadecanoyl -> H+ + Palmitate + Glycerophosphoethanolamine  (cytosol)

549. Lysophospholipase L1 (2-acylglycerophosphoethanolamine, n-C16:1) (periplasm) (rxn08807), EC 3.1.1.5
   H2O + 1-Acyl-sn-glycero-3-phosphoethanolamine hexadec-9-enoyl -> H+ + Glycerophosphoethanolamine + hexadecenoate  (cytosol)

550. Lysophospholipase L1 (2-acylglycerophosphoethanolamine, n-C18:0) (periplasm) (rxn08808), EC 3.1.1.5
   H2O + H+ + L-2-Lysophosphatidylethanolamine -> Glycerophosphoethanolamine + ocdca  (cytosol)

551. Lysophospholipase L1 (2-acylglycerophosphoethanolamine, n-C18:1) (periplasm) (rxn08809), EC 3.1.1.5
   H2O + L-2-Lysophosphatidylethanolamine -> H+ + Glycerophosphoethanolamine + octadecenoate  (cytosol)

552. Lysophospholipase L1 (2-acylglycerophosphoglycerol, n-C12:0) (periplasm) (rxn08810), EC 3.1.1.5
   H2O + 1-Acyl-sn-glycero-3-phosphoglycerol dodecanoyl -> H+ + ddca + Glycerophosphoglycerol  (cytosol)

553. Glycerophosphodiester phosphodiesterase (Glycerophosphoglycerol) (rxn08669), EC 3.1.4.46
   H2O + Glycerophosphoglycerol -> Glycerol-3-phosphate + Glycerol  (cytosol)

554. Lysophospholipase L1 (2-acylglycerophosphoglycerol, n-C14:0) (periplasm) (rxn08811), EC 3.1.1.5
   H2O + 1-Acyl-sn-glycero-3-phosphoglycerol tetradecanoyl -> H+ + Glycerophosphoglycerol + Myristic acid  (cytosol)

555. Lysophospholipase L1 (2-acylglycerophosphoglycerol, n-C14:1) (periplasm) (rxn08812), EC 3.1.1.5
   H2O + 1-Acyl-sn-glycero-3-phosphoglycerol tetradec-7-enoyl -> H+ + Glycerophosphoglycerol + tetradecenoate  (cytosol)

556. Lysophospholipase L1 (2-acylglycerophosphoglycerol, n-C16:0) (periplasm) (rxn08813), EC 3.1.1.5
   H2O + 1-Acyl-sn-glycero-3-phosphoglycerol hexadecanoyl -> H+ + Palmitate + Glycerophosphoglycerol  (cytosol)

557. Lysophospholipase L1 (2-acylglycerophosphoglycerol, n-C16:1) (periplasm) (rxn08814), EC 3.1.1.5
   H2O + 1-Acyl-sn-glycero-3-phosphoglycerol hexadec-9-enoyl -> H+ + Glycerophosphoglycerol + hexadecenoate  (cytosol)

558. Lysophospholipase L1 (2-acylglycerophosphoglycerol, n-C18:0) (periplasm) (rxn08815), EC 3.1.1.5
   H2O + 1-Acyl-sn-glycero-3-phosphoglycerol octadecanoyl -> H+ + ocdca + Glycerophosphoglycerol  (cytosol)

559. Lysophospholipase L1 (2-acylglycerophosphoglycerol, n-C18:1) (periplasm) (rxn08816), EC 3.1.1.5
   H2O + 1-Acyl-sn-glycero-3-phosphoglycerol octadec-11-enoyl -> H+ + Glycerophosphoglycerol + octadecenoate  (cytosol)

560. Lysophospholipase L2 (2-acylglycerophosphotidate, n-C12:0) (rxn08817), EC 3.1.1.5
   H2O + 2-dodecanoyl-sn-glycerol 3-phosphate -> H+ + Glycerol-3-phosphate + ddca  (cytosol)

561. Lysophospholipase L2 (2-acylglycerophosphotidate, n-C14:0) (rxn08818), EC 3.1.1.5
   H2O + 2-tetradecanoyl-sn-glycerol 3-phosphate -> H+ + Glycerol-3-phosphate + Myristic acid  (cytosol)

562. Lysophospholipase L2 (2-acylglycerophosphotidate, n-C14:1) (rxn08819), EC 3.1.1.5
   H2O + 2-tetradec-7-enoyl-sn-glycerol 3-phosphate -> H+ + Glycerol-3-phosphate + tetradecenoate  (cytosol)

563. Lysophospholipase L2 (2-acylglycerophosphotidate, n-C16:0) (rxn08820), EC 3.1.1.5
   H2O + 2-hexadecanoyl-sn-glycerol 3-phosphate -> H+ + Glycerol-3-phosphate + Palmitate  (cytosol)

564. Lysophospholipase L2 (2-acylglycerophosphotidate, n-C16:1) (rxn08821), EC 3.1.1.5
   H2O + 2-hexadec-9-enoyl-sn-glycerol 3-phosphate -> H+ + Glycerol-3-phosphate + hexadecenoate  (cytosol)

565. Lysophospholipase L2 (2-acylglycerophosphotidate, n-C18:0) (rxn08822), EC 3.1.1.5
   H2O + 2-octadecanoyl-sn-glycerol 3-phosphate -> H+ + Glycerol-3-phosphate + ocdca  (cytosol)

566. Lysophospholipase L2 (2-acylglycerophosphotidate, n-C18:1) (rxn08823), EC 3.1.1.5
   H2O + 2-octadec-11-enoyl-sn-glycerol 3-phosphate -> H+ + Glycerol-3-phosphate + octadecenoate  (cytosol)

567. Lysophospholipase L2 (2-acylglycerophosphoethanolamine, n-C12:0) (rxn08838), EC 3.1.1.5
   H2O + 2-Acyl-sn-glycero-3-phosphoethanolamine dodecanoyl -> H+ + Glycerophosphoethanolamine + ddca  (cytosol)

568. Lysophospholipase L2 (2-acylglycerophosphoethanolamine, n-C14:0) (rxn08839), EC 3.1.1.5
   H2O + 2-Acyl-sn-glycero-3-phosphoethanolamine tetradecanoyl -> H+ + Glycerophosphoethanolamine + Myristic acid  (cytosol)

569. Lysophospholipase L2 (2-acylglycerophosphoethanolamine, n-C14:1) (rxn08840), EC 3.1.1.5
   H2O + 2-Acyl-sn-glycero-3-phosphoethanolamine tetradec-7-enoyl -> H+ + Glycerophosphoethanolamine + tetradecenoate  (cytosol)

570. Lysophospholipase L2 (2-acylglycerophosphoethanolamine, n-C16:0) (rxn08841), EC 3.1.1.5
   H2O + 2-Acyl-sn-glycero-3-phosphoethanolamine (n-C16:0) -> H+ + Palmitate + Glycerophosphoethanolamine  (cytosol)

571. Lysophospholipase L2 (2-acylglycerophosphoethanolamine, n-C16:1) (rxn08842), EC 3.1.1.5
   H2O + 2-Acyl-sn-glycero-3-phosphoethanolamine hexadec-9-enoyl -> H+ + Glycerophosphoethanolamine + hexadecenoate  (cytosol)

572. Lysophospholipase L2 (2-acylglycerophosphoethanolamine, n-C18:0) (rxn08843), EC 3.1.1.5
   H2O + 2-Acyl-sn-glycero-3-phosphoethanolamine (n-C18:0) -> H+ + Glycerophosphoethanolamine + ocdca  (cytosol)

573. Lysophospholipase L2 (2-acylglycerophosphoethanolamine, n-C18:1) (rxn08844), EC 3.1.1.5
   H2O + 2-Acyl-sn-glycero-3-phosphoethanolamine octadec-11-enoyl -> H+ + Glycerophosphoethanolamine + octadecenoate  (cytosol)

574. Lysophospholipase L2 (2-acylglycerophosphoglycerol, n-C12:0) (rxn08845), EC 3.1.1.5
   H2O + 2-Acyl-sn-glycero-3-phosphoglycerol dodecanoyl -> H+ + ddca + Glycerophosphoglycerol  (cytosol)

575. Lysophospholipase L2 (2-acylglycerophosphoglycerol, n-C14:0) (rxn08846), EC 3.1.1.5
   H2O + 2-Acyl-sn-glycero-3-phosphoglycerol tetradecanoyl -> H+ + Glycerophosphoglycerol + Myristic acid  (cytosol)

576. Lysophospholipase L2 (2-acylglycerophosphoglycerol, n-C14:1) (rxn08847), EC 3.1.1.5
   H2O + 2-Acyl-sn-glycero-3-phosphoglycerol tetradec-7-enoyl -> H+ + Glycerophosphoglycerol + tetradecenoate  (cytosol)

577. Lysophospholipase L2 (2-acylglycerophosphoglycerol, n-C16:0) (rxn08848), EC 3.1.1.5
   H2O + 2-Acyl-sn-glycero-3-phosphoglycerol hexadecanoyl -> H+ + Palmitate + Glycerophosphoglycerol  (cytosol)

578. Lysophospholipase L2 (2-acylglycerophosphoglycerol, n-C16:1) (rxn08849), EC 3.1.1.5
   H2O + 2-Acyl-sn-glycero-3-phosphoglycerol hexadec-9-enoyl -> H+ + Glycerophosphoglycerol + hexadecenoate  (cytosol)

579. Lysophospholipase L2 (2-acylglycerophosphoglycerol, n-C18:0) (rxn08850), EC 3.1.1.5
   H2O + 2-Acyl-sn-glycero-3-phosphoglycerol octadecanoyl -> H+ + ocdca + Glycerophosphoglycerol  (cytosol)

580. Lysophospholipase L2 (2-acylglycerophosphoglycerol, n-C18:1) (rxn08851), EC 3.1.1.5
   H2O + 2-Acyl-sn-glycero-3-phosphoglycerol octadec-11-enoyl -> H+ + Glycerophosphoglycerol + octadecenoate  (cytosol)

581. Lysyl-tRNA synthetase (rxn08857), EC 6.1.1.6
   ATP + L-Lysine + H+ + tRNA(Lys) -> PPi + AMP + L-Lysine-tRNA (Lys)  (cytosol)

582. murein L,D-carboxypeptidase (murein5px4p) (periplasm) (rxn08926), EC 3.4.17.13
   H2O + two disacharide linked murein units, pentapeptide crosslinked tetrapeptide (A2pm->D-ala) (middle of chain) <-> Ala-Ala + two disacharide linked murein units, tripeptide crosslinked tetrapeptide (A2pm->D-ala) (middle of chain)  (cytosol)

583. murein L,D-carboxypeptidase (murein5p5p) (periplasm) (rxn08928), EC 3.4.17.13
   H2O + two linked disacharide pentapeptide murein units (uncrosslinked, middle of chain) <-> Ala-Ala + two linked disacharide pentapeptide and tripeptide murein units (uncrosslinked, middle of chain)  (cytosol)

584. murein L,D-carboxypeptidase (murein5px3p) (periplasm) (rxn08930), EC 3.4.17.13
   H2O + two disacharide linked murein units, pentapeptide corsslinked tripeptide (A2pm->A2pm) (middle of chain) <-> Ala-Ala + two disacharide linked murein units, tripeptide crosslinked tripeptide (A2pm->A2pm) (middle of chain)  (cytosol)

585. 5'-nucleotidase (dIMP) (rxn09010), EC 3.1.3.5
   H2O + dIMP -> Phosphate + H+ + Deoxyinosine  (cytosol)

586. Nucleoside triphosphate tripolyhydrolase (rxn09016), EC 3.1.5.1
   H2O + GTP -> H+ + Guanosine + Triphosphate  (cytosol)

587. phosphoadenylyl-sulfate reductase (glutaredoxin) (rxn09069), EC 1.8.4.8
   3-phosphoadenylylsulfate + glutaredoxin (reduced) -> Adenosine 3-5-bisphosphate + Sulfite + glutaredoxin (oxidized)  (cytosol)

588. Adenosine 3',5'-bisphosphate 3'(2')-phosphohydrolase (rxn00137), EC 3.1.3.7
   H2O + Adenosine 3-5-bisphosphate -> Phosphate + AMP + H+  (cytosol)

589. polyphosphate kinase (rxn09176), EC 2.7.4.1
   ATP + Phosphate + H+ <-> ADP + PPi  (cytosol)

590. UDP-N-acetyl-D-glucosamine pyrophosphohydrolase (periplasm) (rxn09341), EC 3.6.1.45
   H2O + UDP-N-acetylglucosamine -> UMP + N-Acetyl-D-glucosamine1-phosphate  (cytosol)

591. UDPgalactose pyrophosphohydrolase (rxn09348), EC 3.6.1.45
   H2O + UDP-galactose -> UMP + D-Galactose 1-phosphate  (cytosol)

592. UDP-D-glucuronate pyrophosphohydrolase (periplasm) (rxn09355), EC 3.6.1.45
   H2O + UDPglucuronate -> UMP + D-Glucuronate 1-phosphate  (cytosol)

593. L-sorbitol dehydrogenase (L-sorbose-producing) (rxn09395), EC 1.1.1.14
   NADH + H+ + L-Sorbose -> NAD + D-Gulitol  (cytosol)

594. 1,4-alpha-glucan branching enzyme (rxn09399), EC 2.4.1.18
   Amylose <-> Glycogen  (cytosol)

595. cpd00155 phosphorylase (rxn05740), EC 2.4.1.1
   Phosphate + H+ + Glycogen <-> Glucose-1-phosphate + glycogen(n-1)  (cytosol)

596. glycogen phosphorylase (rxn10363), EC 2.4.1.1
   Phosphate + H+ + branching glycogen <-> Glucose-1-phosphate + glycogen(n-1)branch  (cytosol)

597. glycogen synthase (ADPGlc) (rxn08615), EC 2.4.1.21
   ADPglucose + glycogen(n-1) <-> ADP + Glycogen  (cytosol)

598. 1,4-alpha-glucan branching enzyme (glycogen -> bglycogen) (rxn08605), EC 2.4.1.18
   Glycogen <-> branching glycogen  (cytosol)

599. glycogen synthase (UDPGlc) (rxn09398), EC 2.4.1.11
   UDP-glucose + glycogen(n-1) <-> UDP + Glycogen  (cytosol)

600. glutamate-5-semialdehyde dehydrogenase (rxn09412), EC 1.2.1.41
   NADH + L-Glutamyl 5-phosphate <-> NAD + Phosphate + L-Glutamate5-semialdehyde  (cytosol)

601. fatty-acid--CoA ligase (n-C26:0), peroxisomal (rxn09445), EC 6.2.1.3
   ATP + CoA + H+ + hexacosanoate -> PPi + AMP + Hexacosanoyl-CoA  (cytosol)

602. fatty-acid--CoA ligase (n-C24:0), peroxisomal (rxn09446), EC 6.2.1.3
   ATP + CoA + H+ + tetracosanoate -> PPi + AMP + Lignoceroyl-CoA  (cytosol)

603. fatty-acyl-ACP hydrolase (rxn09454), EC 3.1.2.14
   H2O + Octadecynoyl-ACP -> H+ + ACP + octadecynoate  (cytosol)

604. fatty-acid--CoA ligase (octadecynoate) (rxn09447), EC 6.2.1.3
   ATP + CoA + H+ + octadecynoate -> PPi + AMP + Octadecynoyl-CoA  (cytosol)

605. 3-hydroxyacyl-CoA dehydrogenase (3-oxohexacosyl-CoA), peroxisomal (rxn09461), EC 1.1.1.35
   NADH + H+ + 3-Oxohexacosyl-CoA -> NAD + (S)-3-Hydroxyhexacosyl-CoA  (cytosol)

606. 3-hydroxyacyl-CoA dehydratase (3-hydroxyhexacosyl-CoA), peroxisomal (rxn09473), EC 4.2.1.17
   H2O + trans-Hexacos-2-enoyl-CoA <-> (S)-3-Hydroxyhexacosyl-CoA  (cytosol)

607. acetyl-CoA acyltransferase (tetracosanoyl-CoA), peroxisomal (rxn09480), EC 2.3.1.16
   CoA + 3-Oxohexacosyl-CoA -> Acetyl-CoA + Lignoceroyl-CoA  (cytosol)

608. NADH dehydrogenase, mitochondrial (rxn09523), EC 1.6.99.3
   NADH + H+ + Ubiquinone-6 -> NAD + Ubiquinol-6  (cytosol)

609. biotin synthase (rxn09531), EC 2.8.1.6
   S + Dethiobiotin -> 2 H+ + BIOT  (cytosol)

610. 3',5'-cyclic-nucleotide phosphodiesterase (rxn09559), EC 3.1.4.17
   H2O + 3',5'-Cyclic CMP -> CMP  (cytosol)

611. 3',5'-cyclic-nucleotide phosphodiesterase (rxn09560), EC 3.1.4.17
   H2O + 3',5'-Cyclic IMP -> IMP  (cytosol)

612. ATP adenylyltransferase (rxn09564), EC 2.7.7.53
   GDP + GTP <-> Phosphate + H+ + GppppG  (cytosol)

613. ATP adenylyltransferase (rxn09565), EC 2.7.7.53
   Phosphate + H+ + P1-(5'-adenosyl),P4-(5'-guanosyl) tetraphosphate -> ADP + GTP  (cytosol)

614. C-3 sterol dehydrogenase (zymosterol) (rxn09625), EC 5.3.3.1
   NAD + zymosterol intermediate 1 <-> NADH + CO2 + zymosterol intermediate 2  (cytosol)

615. C-3 sterol dehydrogenase (4-methylzymosterol) (rxn09626), EC 5.3.3.1
   NAD + intermediate-methylzymosterol-I <-> NADH + CO2 + intermediate-methylzymosterol-II  (cytosol)

616. 4-amino-5-hydroxymethyl-2-methylpyrimidine synthetase (rxn09633)
   AIR -> Phosphate + Glycolaldehyde + Toxopyrimidine  (cytosol)

617. cytosine 5-methyltransferase (rxn09888), EC 2.1.1.37
   S-Adenosyl-L-methionine + Cytosine -> S-Adenosyl-homocysteine + H+ + 5-Methylcytosine  (cytosol)

618. dihydroxy-acid dehydratase (2,3-dihydroxy-3-methylpentanoate) (rxn09889), EC 4.2.1.9
   2,3-Dihydroxy-3-methylvalerate -> H2O + (R)-2-Oxo-3-methylpentanoate  (cytosol)

619. alpha-amylase (rxn09952), EC 3.2.1.1
   Starch <-> Dextrin  (cytosol)

620. alpha-N-arabinofuranosidase (rxn09988), EC 3.2.1.55
   2 H2O + Arabinan <-> 3 L-Arabinose  (cytosol)

621. Salicin 6-phosphate glucohydrolase (rxn09992), EC 3.2.1.86
   H2O + Salicin-6P -> D-glucose-6-phosphate + Saligenin  (cytosol)

622. xylan 1,4-beta-xylosidase (rxn09995), EC 3.2.1.37
   H2O + 1,4-beta-D-Xylan <-> Xylose  (cytosol)

623. dCMP deaminase (CMP) (rxn10054), EC 3.5.4.12
   H2O + CMP + H+ -> NH3 + UMP  (cytosol)

624. NAD kinase (GTP) (rxn10056), EC 2.7.1.23
   NAD + GTP -> NADP + GDP  (cytosol)

625. NAD kinase (dGTP) (rxn10058), EC 2.7.1.23
   NAD + dGTP -> NADP + dGDP  (cytosol)

626. NAD kinase (dTTP) (rxn10060), EC 2.7.1.23
   NAD + TTP -> NADP + dTDP  (cytosol)

627. cob(I)alamin adenosyltransferase (rxn10091), EC 2.5.1.17
   H2O + ATP + Cbl <-> Phosphate + PPi + Calomide  (cytosol)

628. Phosphatidylglycerol phosphate phosphatase (Ecoli) (rxn10107), EC 3.1.3.27
   H2O + Phosphatidylglycerophosphate -> Phosphate + H+ + Phospatidylglycerol (Ecoli)  (cytosol)

629. CDP-glycerol:poly(glycerophosphate) glycerophosphotransferase (rxn10192), EC 2.7.8.12
   45 CDPglycerol + N-Acetyl-beta-D-mannosaminyl-1,4-N-acetyl-D- glucosaminyldiphosphoundecaprenol -> 45 CMP + Prenol-45n teichoic acid  (cytosol)

630. Poly(glycerol-phosphate) alpha-glucosyltransferase (rxn10193), EC 2.4.1.52
   45 UDP-glucose + Prenol-45n teichoic acid -> 45 UDP + Prenol-45n teichoic acid-glucose substituted  (cytosol)

631. isoheptadecanoyl-phosphatidylserine decarboxylase (rxn10232), EC 4.1.1.65
   CO2 + Diisoheptadecanoylphosphatidylethanolamine -> 2 H+ + Diisoheptadecanoylphosphatidylserine  (cytosol)

632. anteisoheptadecanoyl-phosphatidylserine decarboxylase (rxn10233), EC 4.1.1.65
   CO2 + Dianteisoheptadecanoylphosphatidylethanolamine -> 2 H+ + Dianteisoheptadecanoylphosphatidylserine  (cytosol)

633. isotetradecanoyl-phosphatidylserine decarboxylase (rxn10234), EC 4.1.1.65
   CO2 + Diisotetradecanoylphosphatidylethanolamine -> 2 H+ + Diisotetradecanoylphosphatidylserine  (cytosol)

634. isopentadecanoyl-phosphatidylserine decarboxylase (rxn10235), EC 4.1.1.65
   CO2 + Diisopentadecanoylphosphatidylethanolamine -> 2 H+ + Diisopentadecanoylphosphatidylserine  (cytosol)

635. anteisopentadecanoyl-phosphatidylserine decarboxylase (rxn10236), EC 4.1.1.65
   CO2 + Dianteisopentadecanoylphosphatidylethanolamine -> 2 H+ + Dianteisopentadecanoylphosphatidylserine  (cytosol)

636. isohexadecanoyl-phosphatidylserine decarboxylase (rxn10237), EC 4.1.1.65
   CO2 + Diisohexadecanoylphosphatidylethanolamine -> 2 H+ + Diisohexadecanoylphosphatidylserine  (cytosol)

637. isoheptadecanoyl-Diacylglycerol kinase (rxn10253), EC 2.7.1.107
   ATP + 1,2-Diisoheptadecanoyl-sn-glycerol -> ADP + 1,2-diisoheptadecanoyl-sn-glycerol 3-phosphate  (cytosol)

638. anteisoheptadecanoyl-Diacylglycerol kinase (rxn10254), EC 2.7.1.107
   ATP + 1,2-Dianteisoheptadecanoyl-sn-glycerol -> ADP + 1,2-dianteisoheptadecanoyl-sn-glycerol 3-phosphate  (cytosol)

639. isotetradecanoyl-Diacylglycerol kinase (rxn10255), EC 2.7.1.107
   ATP + 1,2-Diisotetradecanoyl-sn-glycerol -> ADP + 1,2-diisotetradecanoyl-sn-glycerol 3-phosphate  (cytosol)

640. isopentadecanoyl-Diacylglycerol kinase (rxn10256), EC 2.7.1.107
   ATP + 1,2-Diisopentadecanoyl-sn-glycerol -> ADP + 1,2-diisopentadecanoyl-sn-glycerol 3-phosphate  (cytosol)

641. anteisopentadecanoyl-Diacylglycerol kinase (rxn10257), EC 2.7.1.107
   ATP + 1,2-Dianteisopentadecanoyl-sn-glycerol -> ADP + 1,2-dianteisopentadecanoyl-sn-glycerol 3-phosphate  (cytosol)

642. isohexadecanoyl-Diacylglycerol kinase (rxn10258), EC 2.7.1.107
   ATP + 1,2-Diisohexadecanoyl-sn-glycerol -> ADP + 1,2-diisohexadecanoyl-sn-glycerol 3-phosphate  (cytosol)

643. palmitoyl-lipoteichoic acid synthesis (n=24), linked, unsubstituted (rxn10289), EC 2.7.8.12
   24 CDPglycerol + Diglucosyl-1,2 dipalmitoylglycerol -> 24 CMP + Palmitoyllipoteichoic acid (n=24), linked, unsubstituted  (cytosol)

644. palmitoyl-lipoteichoic acid synthesis (n=24), linked, glucose substituted (rxn10298), EC 2.4.1.52
   24 UDP-glucose + Palmitoyllipoteichoic acid (n=24), linked, unsubstituted -> 24 UDP + Palmitoyllipoteichoic acid (n=24), linked, glucose substituted  (cytosol)

645. myristoyl-lipoteichoic acid synthesis (n=24), linked, unsubstituted (rxn10290), EC 2.7.8.12
   24 CDPglycerol + Diglucosyl-1,2 dimyristoylglycerol -> 24 CMP + Myristoyllipoteichoic acid (n=24), linked, unsubstituted  (cytosol)

646. myristoyl-lipoteichoic acid synthesis (n=24), linked, glucose substituted (rxn10299), EC 2.4.1.52
   24 UDP-glucose + Myristoyllipoteichoic acid (n=24), linked, unsubstituted -> 24 UDP + Myristoyllipoteichoic acid (n=24), linked, glucose substituted  (cytosol)

647. stearoyl-lipoteichoic acid synthesis (n=24), linked, unsubstituted (rxn10291), EC 2.7.8.12
   24 CDPglycerol + Diglucosyl-1,2 distearoylglycerol -> 24 CMP + Stearoyllipoteichoic acid (n=24), linked, unsubstituted  (cytosol)

648. stearoyl-lipoteichoic acid synthesis (n=24), linked, glucose substituted (rxn10300), EC 2.4.1.52
   24 UDP-glucose + Stearoyllipoteichoic acid (n=24), linked, unsubstituted -> 24 UDP + Stearoyllipoteichoic acid (n=24), linked, glucose substituted  (cytosol)

649. isoheptadecanoyl-lipoteichoic acid synthesis (n=24), linked, unsubstituted (rxn10292), EC 2.7.8.12
   24 CDPglycerol + Diglucosyl-1,2 diisoheptadecanoylglycerol -> 24 CMP + Isoheptadecanoyllipoteichoic acid (n=24), linked, unsubstituted  (cytosol)

650. isoheptadecanoyl-lipoteichoic acid synthesis (n=24), linked, glucose substituted (rxn10301), EC 2.4.1.52
   24 UDP-glucose + Isoheptadecanoyllipoteichoic acid (n=24), linked, unsubstituted -> 24 UDP + Isoheptadecanoyllipoteichoic acid (n=24), linked, glucose substituted  (cytosol)

651. anteisoheptadecanoyl-lipoteichoic acid synthesis (n=24), linked, unsubstituted (rxn10293), EC 2.7.8.12
   24 CDPglycerol + Diglucosyl-1,2 dianteisoheptadecanoylglycerol -> 24 CMP + Anteisoheptadecanoyllipoteichoic acid (n=24), linked, unsubstituted  (cytosol)

652. anteisoheptadecanoyl-lipoteichoic acid synthesis (n=24), linked, glucose substituted (rxn10302), EC 2.4.1.52
   24 UDP-glucose + Anteisoheptadecanoyllipoteichoic acid (n=24), linked, unsubstituted -> 24 UDP + Anteisoheptadecanoyllipoteichoic acid (n=24), linked, glucose substituted  (cytosol)

653. isotetradecanoyl-lipoteichoic acid synthesis (n=24), linked, unsubstituted (rxn10294), EC 2.7.8.12
   24 CDPglycerol + Diglucosyl-1,2 diisotetradecanoylglycerol -> 24 CMP + Isotetradecanoyllipoteichoic acid (n=24), linked, unsubstituted  (cytosol)

654. isotetradecanoyl-lipoteichoic acid synthesis (n=24), linked, glucose substituted (rxn10303), EC 2.4.1.52
   24 UDP-glucose + Isotetradecanoyllipoteichoic acid (n=24), linked, unsubstituted -> 24 UDP + Isotetradecanoyllipoteichoic acid (n=24), linked, glucose substituted  (cytosol)

655. isopentadecanoyl-lipoteichoic acid synthesis (n=24), linked, unsubstituted (rxn10295), EC 2.7.8.12
   24 CDPglycerol + Diglucosyl-1,2 diisopentadecanoylglycerol -> 24 CMP + Isopentadecanoyllipoteichoic acid (n=24), linked, unsubstituted  (cytosol)

656. isopentadecanoyl-lipoteichoic acid synthesis (n=24), linked, glucose substituted (rxn10304), EC 2.4.1.52
   24 UDP-glucose + Isopentadecanoyllipoteichoic acid (n=24), linked, unsubstituted -> 24 UDP + Isopentadecanoyllipoteichoic acid (n=24), linked, glucose substituted  (cytosol)

657. anteisopentadecanoyl-lipoteichoic acid synthesis (n=24), linked, unsubstituted (rxn10296), EC 2.7.8.12
   24 CDPglycerol + Diglucosyl-1,2 dianteisopentadecanoylglycerol -> 24 CMP + Anteisopentadecanoyllipoteichoic acid (n=24), linked, unsubstituted  (cytosol)

658. anteisopentadecanoyl-lipoteichoic acid synthesis (n=24), linked, glucose substituted (rxn10305), EC 2.4.1.52
   24 UDP-glucose + Anteisopentadecanoyllipoteichoic acid (n=24), linked, unsubstituted -> 24 UDP + Anteisopentadecanoyllipoteichoic acid (n=24), linked, glucose substituted  (cytosol)

659. isohexadecanoyl-lipoteichoic acid synthesis (n=24), linked, unsubstituted (rxn10297), EC 2.7.8.12
   24 CDPglycerol + Diglucosyl-1,2 diisohexadecanoylglycerol -> 24 CMP + Isohexadecanoyllipoteichoic acid (n=24), linked, unsubstituted  (cytosol)

660. isohexadecanoyl-lipoteichoic acid synthesis (n=24), linked, glucose substituted (rxn10306), EC 2.4.1.52
   24 UDP-glucose + Isohexadecanoyllipoteichoic acid (n=24), linked, unsubstituted -> 24 UDP + Isohexadecanoyllipoteichoic acid (n=24), linked, glucose substituted  (cytosol)

661. S-Adenosyl-L-methionine:tRNA (uracil-5-)-methyltransferase (rxn11547), EC 2.1.1.35
   S-Adenosyl-L-methionine + tRNA uridine -> S-Adenosyl-homocysteine + H+ + tRNA containing thymine  (cytosol)

662. S-Adenosyl-L-methionine:tRNA (guanine-N1-)-methyltransferase (rxn11548), EC 2.1.1.31
   S-Adenosyl-L-methionine + tRNA guanine -> S-Adenosyl-homocysteine + H+ + tRNA containing N1-methylguanine  (cytosol)

663. S-Adenosyl-L-methionine:tRNA (guanine-N7-)-methyltransferase (rxn11550), EC 2.1.1.33
   S-Adenosyl-L-methionine + tRNA guanine -> S-Adenosyl-homocysteine + tRNA containing N7-methylguanine  (cytosol)

664. S-Adenosyl-L-methionine:tRNA (guanosine-2'-O-)-methyltransferase (rxn11564), EC 2.1.1.34
   S-Adenosyl-L-methionine + tRNA guanine -> S-Adenosyl-homocysteine + H+ + tRNA containing 2'-O-methylguanosine  (cytosol)

665. rxn11599, EC 3.5.2.6
   H2O + Penicillin G -> H+ + Benzylpenicilloic acid  (cytosol)

666. 4-(phosphonooxy)threonine:NAD oxidoreductase (rxn11663), EC 1.1.1.262
   NAD + 4-(Phosphonooxy)-threonine <-> NADH + CO2 + 3-Amino-2-oxopropyl phosphate  (cytosol)

667. D-threonine acetaldehyde-lyase (glycine-forming) (rxn11729), EC 4.1.2.42
   D-Threonine -> Glycine + Acetaldehyde  (cytosol)

668. rxn11730, EC 4.1.2.42
   D-Allothreonine -> Glycine + Acetaldehyde  (cytosol)

669. S-Adenosyl-L-methionine:tRNA (uracil-5-)-methyltransferase (rxn11951), EC 2.1.1.35
   S-Adenosyl-L-methionine + tRNA UpsiC -> S-Adenosyl-homocysteine + H+ + tRNA TpsiC  (cytosol)

670. ferrochelatase (rxn12218)
   Fe2+ + Protoporphyrin <-> Heme + 2 H+  (cytosol)

671. (3R)-3-Hydroxyacyl-CoA:NADP+ oxidoreductase (rxn12767), EC 1.1.1.36
   NADPH + H+ + 3-Oxodecanoyl-CoA <-> NADP + (R)-Hydroxydecanoyl-CoA  (cytosol)

672. (R)-Hydroxyacyl-CoA:NADP oxidoreductase (rxn12768), EC 1.1.1.36
   NADPH + H+ + 3-Oxododecanoyl-CoA <-> NADP + (R)-3-Hydroxydodecanoyl-CoA  (cytosol)

673. (3R)-3-Hydroxyacyl-CoA:NADP+ oxidoreductase (rxn12769), EC 1.1.1.36
   NADPH + H+ + 3-Oxotetradecanoyl-CoA <-> NADP + (R)-3-hydroxytetradecanoyl-coa  (cytosol)

674. (3R)-3-Hydroxyacyl-CoA:NADP+ oxidoreductase (rxn12770), EC 1.1.1.36
   NADPH + H+ + 3-Oxohexanoyl-CoA <-> NADP + (R)-Hydroxyhexanoyl-CoA  (cytosol)

675. (3R)-3-Hydroxyacyl-CoA:NADP+ oxidoreductase (rxn12771), EC 1.1.1.36
   NADPH + H+ + 3-Oxooctanoyl-CoA <-> NADP + (R)-Hydroxyoctanoyl-CoA  (cytosol)

676. adenine phosphoribosyltransferase (rxn12778), EC 2.4.2.7
   PPi + AICAR <-> PRPP + C04051  (cytosol)

677. 3-Hydroxybutyryl-CoA-hydratase (rxn13420)
   H2O + Crotonyl-CoA <-> 3-Hydroxybutyryl-CoA  (cytosol)

678. 3-Hydroxybutyryl-CoA-reductase (rxn13421)
   NAD + 3-Hydroxybutyryl-CoA <-> NADH + H+ + Acetoacetyl-CoA  (cytosol)

679. ferredoxin-NADP reductase (rxn13705), EC 1.18.1.2
   NADP + H+ + ferrodoxin (reduced form 4:2) <-> NADPH + ferrodoxin (oxidized form 4:2)  (cytosol)

680. NADH dehydrogenase (methylmenaquinone7 & no proton) (rxn13728), EC 1.6.99.3
   NADH + H+ + methylmenaquinone 7 -> NAD + methymenaquinol 7  (cytosol)

681. proline oxidase (rxn13741), EC 1.5.1.2
   L-Proline + Ubiquinone-8 -> H+ + 1-Pyrroline-5-carboxylate + Ubiquinol-8  (cytosol)

682. Peptidoglycan subunit synthesis (rxn13936)
   2 Undecaprenyl-diphospho-N-acetylmuramoyl--N-acetylglucosamine-L-ala-D-glu-meso-2-6-diaminopimeloyl-D-ala-D-ala -> 2 H+ + 2 Bactoprenyl diphosphate + two linked disacharide pentapeptide murein units (uncrosslinked, middle of chain)  (cytosol)

683. ATP:N-acetyl-D-hexosamine 1-phosphotransferase (rxn14093), EC 2.7.1.162
   ATP + N-Acetyl-D-hexosamine <-> ADP + N-Acetyl-alpha-D-hexosamine 1-phosphate  (cytosol)

684. [enzyme]-S-sulfanylcysteine:tRNA-uridine sulfurtransferase(ATP-hydrolysing) (rxn14132), EC 2.8.1.4
   ATP + tRNA uridine + C15812 <-> PPi + AMP + C15811 + tRNA containing s2U  (cytosol)

685. D-gluconate:NADP+ 2-oxidoreductase (rxn14160), EC 1.1.1.215
   NADPH + H+ + 2-Keto-D-gluconic acid -> NADP + GLCN  (cytosol)

686. Nitrite:(acceptor) oxidoreductase (rxn14173), EC 1.7.99.4
   2 H+ + 2 Cytochrome c2+ + Nitrate -> H2O + Nitrite + 2 Cytochrome c3+  (cytosol)

687. Ferrocytochrome-c:oxygen oxidoreductase (rxn05889), EC 1.7.2.1
   2 H+ + Nitrite + Ferrocytochrome c2 -> H2O + NO + Ferricytochrome c2  (cytosol)

688. ATP:2-dehydro-D-gluconate 6-phosphate (rxn14220), EC 2.7.1.13
   ATP + 2-Keto-D-gluconic acid -> ADP + 6-Phospho-2-dehydro-D-gluconate  (cytosol)

689. GDP-mannose: D-fructose-6-phosphate 2-alpha-D-mannosyltransferase (rxn14357), EC 2.4.1.246
   GDP + Mannosylfructose 6-phosphate -> D-fructose-6-phosphate + GDP-mannose  (cytosol)

690. N-acyl-L-homoserine-lactone lactonohydrolase (rxn14399), EC 3.1.1.81
   H2O + N-Acyl-L-homoserine lactone <-> N-Acyl-L-homoserine  (cytosol)

691. ATP:[protein]-L-tyrosine O-phosphotransferase (receptor-type) (rxn06181), EC 2.7.10.1, 2.7.10.2, 2.7.12.1, 2.7.12.2
   ATP + Protein tyrosine -> ADP + Protein tyrosine phosphate  (cytosol)

692. Protein-tyrosine-phosphate phosphohydrolase (rxn06182), EC 3.1.3.48
   H2O + Protein tyrosine phosphate -> Phosphate + H+ + Protein tyrosine  (cytosol)

693. Alditol:NAD+ 1-oxidoreductase (rxn06252), EC 1.1.1.21
   NADH + H+ + Aldose -> NAD + Alditol  (cytosol)

694. Alditol:NADP+ 1-oxidoreductase (rxn06253), EC 1.1.1.21
   NADP + Alditol <-> NADPH + H+ + Aldose  (cytosol)